# Fatty acid degradation - Bacillus anthracis CDC 684
KEGG pathway bah00071
Organism: Bacillus anthracis CDC 684 (Prokaryotes > Bacteria > Bacilli > Bacillus)
The steps and any description are KEGG's general ones. This genome's genes are matched to them by orthology.
Class: Metabolism > Lipid metabolism

beta-Oxidation (module M00087, partly present)
1) Palmitoyl-CoA => trans-Hexadec-2-enoyl-CoA. Reaction R01279. No gene is listed for this step.
2) trans-Hexadec-2-enoyl-CoA <=> (S)-3-Hydroxyhexadecanoyl-CoA. (S)-3-Hydroxyhexadecanoyl-CoA <=> trans-Hexadec-2-enoyl-CoA + H2O (R04738, EC 4.2.1.17). Catalysed by enoyl-CoA hydratase: BAMEG_4795.
3) (S)-3-Hydroxyhexadecanoyl-CoA <=> 3-Oxopalmitoyl-CoA. (S)-3-Hydroxyhexadecanoyl-CoA + NAD+ <=> 3-Oxopalmitoyl-CoA + NADH + H+ (R04737, EC 1.1.1.35). Catalysed by 3-hydroxyacyl-CoA dehydrogenase: BAMEG_5303.
4) 3-Oxopalmitoyl-CoA <=> Tetradecanoyl-CoA + Acetyl-CoA. Tetradecanoyl-CoA + Acetyl-CoA <=> CoA + 3-Oxopalmitoyl-CoA (R03991, EC 2.3.1.16). Catalysed by acetyl-CoA acyltransferase: BAMEG_5302.
5) Tetradecanoyl-CoA => trans-Tetradec-2-enoyl-CoA. Reaction R03990. No gene is listed for this step.
6) trans-Tetradec-2-enoyl-CoA <=> (S)-3-Hydroxytetradecanoyl-CoA. (S)-3-Hydroxytetradecanoyl-CoA <=> trans-Tetradec-2-enoyl-CoA + H2O (R04740, EC 4.2.1.17). Catalysed by enoyl-CoA hydratase: BAMEG_4795.
7) (S)-3-Hydroxytetradecanoyl-CoA <=> 3-Oxotetradecanoyl-CoA. (S)-3-Hydroxytetradecanoyl-CoA + NAD+ <=> 3-Oxotetradecanoyl-CoA + NADH (R04739, EC 1.1.1.35). Catalysed by 3-hydroxyacyl-CoA dehydrogenase: BAMEG_5303.
8) 3-Oxotetradecanoyl-CoA <=> Lauroyl-CoA + Acetyl-CoA. Lauroyl-CoA + Acetyl-CoA <=> CoA + 3-Oxotetradecanoyl-CoA (R03858, EC 2.3.1.16). Catalysed by acetyl-CoA acyltransferase: BAMEG_5302.
9) Lauroyl-CoA => 2-trans-Dodecenoyl-CoA. Reaction R03857. No gene is listed for this step.
10) 2-trans-Dodecenoyl-CoA <=> (S)-3-Hydroxydodecanoyl-CoA. (S)-3-Hydroxydodecanoyl-CoA <=> 2-trans-Dodecenoyl-CoA + H2O (R04170, EC 4.2.1.17). Catalysed by enoyl-CoA hydratase: BAMEG_4795.
11) (S)-3-Hydroxydodecanoyl-CoA <=> 3-Oxododecanoyl-CoA. (S)-3-Hydroxydodecanoyl-CoA + NAD+ <=> 3-Oxododecanoyl-CoA + NADH + H+ (R04741, EC 1.1.1.35). Catalysed by 3-hydroxyacyl-CoA dehydrogenase: BAMEG_5303.
12) 3-Oxododecanoyl-CoA <=> Decanoyl-CoA + Acetyl-CoA. Decanoyl-CoA + Acetyl-CoA <=> CoA + 3-Oxododecanoyl-CoA (R04742, EC 2.3.1.16). Catalysed by acetyl-CoA acyltransferase: BAMEG_5302.
13) Decanoyl-CoA => trans-Dec-2-enoyl-CoA. Reaction R04754. No gene is listed for this step.
14) trans-Dec-2-enoyl-CoA <=> (S)-Hydroxydecanoyl-CoA. (S)-Hydroxydecanoyl-CoA <=> trans-Dec-2-enoyl-CoA + H2O (R04744, EC 4.2.1.17). Catalysed by enoyl-CoA hydratase: BAMEG_4795.
15) (S)-Hydroxydecanoyl-CoA <=> 3-Oxodecanoyl-CoA. (S)-Hydroxydecanoyl-CoA + NAD+ <=> 3-Oxodecanoyl-CoA + NADH + H+ (R04743, EC 1.1.1.35). Catalysed by 3-hydroxyacyl-CoA dehydrogenase: BAMEG_5303.
16) 3-Oxodecanoyl-CoA <=> Octanoyl-CoA + Acetyl-CoA. Octanoyl-CoA + Acetyl-CoA <=> CoA + 3-Oxodecanoyl-CoA (R03778, EC 2.3.1.16). Catalysed by acetyl-CoA acyltransferase: BAMEG_5302.
17) Octanoyl-CoA => trans-Oct-2-enoyl-CoA. Reaction R03777. No gene is listed for this step.
18) trans-Oct-2-enoyl-CoA <=> (S)-3-Hydroxyoctanoyl-CoA. (S)-3-Hydroxyoctanoyl-CoA <=> trans-Oct-2-enoyl-CoA + H2O (R04746, EC 4.2.1.17). Catalysed by enoyl-CoA hydratase: BAMEG_4795.
19) (S)-3-Hydroxyoctanoyl-CoA <=> 3-Oxooctanoyl-CoA. (S)-3-Hydroxyoctanoyl-CoA + NAD+ <=> 3-Oxooctanoyl-CoA + NADH + H+ (R04745, EC 1.1.1.35). Catalysed by 3-hydroxyacyl-CoA dehydrogenase: BAMEG_5303.
20) 3-Oxooctanoyl-CoA <=> Hexanoyl-CoA + Acetyl-CoA. Hexanoyl-CoA + Acetyl-CoA <=> CoA + 3-Oxooctanoyl-CoA (R04747, EC 2.3.1.16). Catalysed by acetyl-CoA acyltransferase: BAMEG_5302.
21) Hexanoyl-CoA => trans-Hex-2-enoyl-CoA. Hexanoyl-CoA + FAD <=> trans-Hex-2-enoyl-CoA + FADH2 (R04751, EC 1.3.8.1). Catalysed by butyryl-CoA dehydrogenase: BAMEG_5630.
22) trans-Hex-2-enoyl-CoA <=> (S)-Hydroxyhexanoyl-CoA. Reaction R04749. No gene is listed for this step.
23) (S)-Hydroxyhexanoyl-CoA <=> 3-Oxohexanoyl-CoA. (S)-Hydroxyhexanoyl-CoA + NAD+ <=> 3-Oxohexanoyl-CoA + NADH + H+ (R04748, EC 1.1.1.35). Catalysed by 3-hydroxyacyl-CoA dehydrogenase: BAMEG_5303.
24) 3-Oxohexanoyl-CoA <=> Butanoyl-CoA + Acetyl-CoA. Acetyl-CoA + Butanoyl-CoA <=> CoA + 3-Oxohexanoyl-CoA (R01177, EC 2.3.1.16, 2.3.1.9). Catalysed by acetyl-CoA C-acetyltransferase: BAMEG_4280, BAMEG_0946, BAMEG_5633; acetyl-CoA acyltransferase: BAMEG_5302.
25) Butanoyl-CoA => Crotonoyl-CoA. Butanoyl-CoA + FAD <=> FADH2 + Crotonoyl-CoA (R01175, EC 1.3.8.1). Catalysed by butyryl-CoA dehydrogenase: BAMEG_5630.
26) Crotonoyl-CoA <=> (S)-3-Hydroxybutanoyl-CoA. (S)-3-Hydroxybutanoyl-CoA <=> Crotonoyl-CoA + H2O (R03026, EC 4.2.1.17). Catalysed by enoyl-CoA hydratase: BAMEG_4795.
27) (S)-3-Hydroxybutanoyl-CoA <=> Acetoacetyl-CoA. (S)-3-Hydroxybutanoyl-CoA + NAD+ <=> Acetoacetyl-CoA + NADH + H+ (R01975, EC 1.1.1.35). Catalysed by 3-hydroxyacyl-CoA dehydrogenase: BAMEG_5303.
28) Acetoacetyl-CoA <=> Acetyl-CoA. 2 Acetyl-CoA <=> CoA + Acetoacetyl-CoA (R00238, EC 2.3.1.16, 2.3.1.9). Catalysed by acetyl-CoA C-acetyltransferase: BAMEG_4280, BAMEG_0946, BAMEG_5633; acetyl-CoA acyltransferase: BAMEG_5302.

Further reactions
Hexadecanoic acid <=> Palmitoyl-CoA. ATP + Hexadecanoic acid + CoA <=> AMP + Palmitoyl-CoA + Diphosphate (R01280, EC 6.2.1.3). Catalysed by long-chain-fatty-acid---CoA ligase: fadD (BAMEG_4797), BAMEG_3485.
Primary alcohol <=> Aldehyde. Primary alcohol + NAD+ <=> Aldehyde + NADH + H+ (R00623, EC 1.1.1.1). Catalysed by alcohol dehydrogenase: BAMEG_1066, BAMEG_2009, BAMEG_2374; S-(hydroxymethyl)glutathione dehydrogenase / alcohol dehydrogenase: BAMEG_1479; acetaldehyde dehydrogenase / alcohol dehydrogenase: BAMEG_4636; alcohol dehydrogenase, propanol-preferring: BAMEG_2328.
Aldehyde <=> Fatty acid. Aldehyde + NAD+ + H2O <=> Fatty acid + NADH + H+ (R00631, EC 1.2.1.3). Catalysed by aldehyde dehydrogenase (NAD+): dhaS (BAMEG_1021), BAMEG_3300, BAMEG_1765.
Fatty acid => alpha-Hydroxy fatty acid. [Reduced NADPH---hemoprotein reductase] + Fatty acid + Oxygen <=> alpha-Hydroxy fatty acid + [Oxidized NADPH---hemoprotein reductase] + H2O (R04121, EC 1.14.14.1). Catalysed by cytochrome P450 / NADPH-cytochrome P450 reductase: cypD (BAMEG_1392).

Modules complete in this genome
beta-Oxidation, acyl-CoA synthesis (M00086)
